One subsystem of lane122s000600_bin.6.p (franciscozorrilla/soil_auxo), a genome-scale metabolic model of an organism or community that the file does not name: 15 reactions and 9 genes.
The model file names no subsystems; reactions are grouped by the subsystem or pathway that their identifiers have in BiGG, VMH, KEGG or MetaCyc, so a group may be only a fragment of its pathway.

1. Cobalt (Co+2) transport out via proton antiport (periplasm)
   Co2+ [cytosol] + H+ [periplasm] -> Co2+ [periplasm] + H+ [cytosol]
   Genes: NODE_401_length_1264_cov_1_086773_1
   MetaNetX MNXR96820

2. Iron (Fe+2) transport out via proton antiport (periplasm)
   Fe2+ [cytosol] + H+ [periplasm] -> Fe2+ [periplasm] + H+ [cytosol]
   Genes: NODE_401_length_1264_cov_1_086773_1
   Rhea 29439, 29440; MetaNetX MNXR99506

3. Hydrogen sulfide oxidation
   Hydrogen sulfide + 2 O2 -> 2 H+ + Sulfate  (cytosol)
   Genes: none (spontaneous)
   MetaNetX MNXR100493

4. Potassium transport out via proton antiport (periplasm)
   H+ [periplasm] + Potassium [cytosol] -> H+ [cytosol] + Potassium [periplasm]
   Genes: NODE_27_length_5126_cov_2_299267_6
   Rhea 29467, 29468; MetaNetX MNXR100939

5. Ammonia reversible transport (periplasm)
   Ammonium [periplasm] <-> Ammonium [cytosol]
   Genes: none (spontaneous)
   Rhea 28747, 28748; MetaNetX MNXR101950

6. Nickle (Ni+2) transport out via proton antiport (periplasm)
   H+ [periplasm] + Nickel [cytosol] -> H+ [cytosol] + Nickel [periplasm]
   Genes: NODE_401_length_1264_cov_1_086773_1
   MetaNetX MNXR101956

7. O2 transport via diffusion (periplasm)
   O2 [periplasm] <-> O2 [cytosol]
   Genes: none (spontaneous)
   MetaNetX MNXR102090

8. Phosphate reversible transport via symport (periplasm)
   H+ [periplasm] + Phosphate [periplasm] -> H+ [cytosol] + Phosphate [cytosol]
   Genes: NODE_326_length_1749_cov_1_372010_2
   Rhea 29939, 29940; MetaNetX MNXR102872

9. Phosphate transport via ABC system (uptake, periplasm), EC 3.6.3.27
   ATP [cytosol] + H2O [cytosol] + Phosphate [periplasm] -> ADP [cytosol] + H+ [cytosol] + 2 Phosphate [cytosol]
   Genes: NODE_366_length_1579_cov_0_830226_3 or (NODE_366_length_1579_cov_0_830226_1 and NODE_366_length_1579_cov_0_830226_2 and NODE_366_length_1579_cov_0_830226_3)
   Rhea 24440, 24441; MetaNetX MNXR102870

10. Cadmium (Cd+2) transport out via proton antiport (periplasm)
   Cadmium [cytosol] + H+ [periplasm] -> Cadmium [periplasm] + H+ [cytosol]
   Genes: NODE_401_length_1264_cov_1_086773_1
   Rhea 28739, 28740; MetaNetX MNXR96497

11. Cadmium (+2) transport in via permease (no H+)
   Cadmium [periplasm] -> Cadmium [cytosol]
   Rhea 28707, 28708; MetaNetX MNXR96499

12. Manganese (Mn+2) transport out via proton antiport (periplasm)
   H+ [periplasm] + Manganese [cytosol] -> H+ [cytosol] + Manganese [periplasm]
   Genes: NODE_401_length_1264_cov_1_086773_1
   MetaNetX MNXR101669

13. Manganese Mn2 transport via ABC system periplasm, EC 3.6.3.35
   ATP [cytosol] + H2O [cytosol] + Manganese [periplasm] -> ADP [cytosol] + H+ [cytosol] + Manganese [cytosol] + Phosphate [cytosol]
   Genes: NODE_105_length_3121_cov_1_988830_1 and NODE_105_length_3121_cov_1_988830_2
   Rhea 17365, 17366; MetaNetX MNXR101680

14. Zinc (Zn+2) transport out via proton antiport (periplasm)
   H+ [periplasm] + Zinc [cytosol] -> H+ [cytosol] + Zinc [periplasm]
   Genes: NODE_401_length_1264_cov_1_086773_1
   Rhea 28839, 28840; MetaNetX MNXR105278

15. Zinc (Zn+2) transport via ABC system (periplasm), EC 3.6.3.5
   ATP [cytosol] + H2O [cytosol] + Zinc [periplasm] -> ADP [cytosol] + H+ [cytosol] + Phosphate [cytosol] + Zinc [cytosol]
   Genes: NODE_91_length_3311_cov_1_555968_4 or (NODE_105_length_3121_cov_1_988830_1 and NODE_105_length_3121_cov_1_988830_2)
   Rhea 29795, 29796; MetaNetX MNXR105281

Subsystem: Inorganic Ion Transport and Metabolism